Serinicoccus-marinus (paromita98/RECONSTRUCTION-OF-GENOME-SCALE-METABOLIC-MODEL): menaquinol-10 biosynthesis
Organism: Serinicoccus marinus
5 reactions and 1 gene.

reaction | equation | compartment | EC | gene rule | PMID
rxn04674 | S-Adenosyl-L-methionine + Demethylphylloquinone => H+ + S-Adenosyl-homocysteine + Vitamin K1 | cytosol | 2.1.1.163 | NZ_CP043808_1_2619404_2618721 | -
1,4-dihydroxy-2-naphthoate octaprenyltransferase | 1-4-Dihydroxy-2-naphthoate + Farnesylfarnesylgeraniol => PPi + CO2 + 2-Demethylmenaquinol 8 | cytosol | 2.5.1.74 | - | -
S-adenosylmethione:2-demthylmenaquinole methyltransferase (menaquinone 8) | S-Adenosyl-L-methionine + 2-Demethylmenaquinol 8 => H+ + S-Adenosyl-homocysteine + Menaquinol 8 | cytosol | 2.1.1.163 | NZ_CP043808_1_2619404_2618721 | -
1-4-dihydroxy-2-naphthoate-hexaprenyltransferase | 1-4-Dihydroxy-2-naphthoate + all-trans-Hexaprenyl diphosphate => PPi + CO2 + 2-[(2E,6E,10E,14E,18E)-3,7,11,15,19,23-hexamethyltetracosa-2,6,10,14,18,22-hexaen-1-yl]naphthalene-1,4-diol | cytosol | 2.5.1.74 | - | -
RXN-9220 | S-Adenosyl-L-methionine + 2-[(2E,6E,10E,14E,18E)-3,7,11,15,19,23-hexamethyltetracosa-2,6,10,14,18,22-hexaen-1-yl]naphthalene-1,4-diol => H+ + S-Adenosyl-homocysteine + Menaquinol6 | cytosol | 2.1.1.163 | NZ_CP043808_1_2619404_2618721 | -